One subsystem of bin_013 (David-Lee86/min-com-choc), a genome-scale metabolic model of an organism or community that the file does not name: 4 reactions and 11 genes.

1. L-Arginine carboxy-lyase
   L-arginine + H+ → agmatine + CO2  (cytosol)
   Genes: (bin_013_contig23_89143_90261_+) or (bin_013_contig9_71152_71313_+) or (bin_013_contig72_20623_22599_-) or (bin_013_contig44_19080_20288_+) or (bin_013_contig9_70304_71149_+) or (bin_013_contig9_69177_70250_+) or (bin_013_contig23_87890_89116_+) or (bin_013_contig44_18313_19197_+)

2. cadaverine aminopropyltransferase
   agmatine + S-adenosyl 3-(methylsulfanyl)propylamine → N1-(3-aminopropyl)agmatine + S-methyl-5'-thioadenosine + H+  (cytosol)
   Genes: bin_013_contig25_10668_11528_-

3. N1-aminopropylagmatine amidinohydrolase
   N1-(3-aminopropyl)agmatine + H2O → spermidine + urea  (cytosol)

4. S-Adenosyl-L-methionine carboxy-lyase
   S-adenosyl-L-methionine + H+ → CO2 + S-adenosyl 3-(methylsulfanyl)propylamine  (cytosol)
   Genes: (bin_013_contig25_9835_10065_-) or (bin_013_contig25_10200_10637_-)

Subsystem: spermidine biosynthesis III